A KEGG organism pathway
Organism: Sinorhizobium meliloti AK83 (Prokaryotes > Bacteria > Alphaproteobacteria > Sinorhizobium)
Derived from the reference map by orthology, which does not show that the pathway is active here.

[Reaction sequence 1 (genes listed for only part of it)]
(1) L-Glutamate => 4-Aminobutanoate. Reaction R00261. No gene is listed for this step.
(2) 4-Aminobutanoate <=> Succinate semialdehyde. 4-Aminobutanoate + 2-Oxoglutarate <=> Succinate semialdehyde + L-Glutamate (R01648, EC 2.6.1.19). Catalysed by 4-aminobutyrate aminotransferase: Sinme_4852. Alternatively: 4-Aminobutanoate + Pyruvate <=> Succinate semialdehyde + L-Alanine (R10178, EC 2.6.1.96). Catalysed by 4-aminobutyrate---pyruvate transaminase: Sinme_3799.
(3) Succinate semialdehyde => Succinate. Succinate semialdehyde + NAD+ + H2O <=> Succinate + NADH + H+ (R00713, EC 1.2.1.16). Catalysed by succinate-semialdehyde dehydrogenase / glutarate-semialdehyde dehydrogenase: Sinme_3346, Sinme_3800, Sinme_4853, Sinme_5355, Sinme_6365. Alternatively: Succinate semialdehyde + NADP+ + H2O <=> Succinate + NADPH + H+ (R00714, EC 1.2.1.16, 1.2.1.79). Catalysed by succinate-semialdehyde dehydrogenase / glutarate-semialdehyde dehydrogenase: Sinme_3346, Sinme_3800, Sinme_4853, Sinme_5355, Sinme_6365.

[Further reactions]
* L-Glutamate <=> Ammonia + 2-Oxoglutarate. L-Glutamate + NAD+ + H2O <=> 2-Oxoglutarate + Ammonia + NADH + H+ (R00243, EC 1.4.1.2). Catalysed by glutamate dehydrogenase: Sinme_3311.
* L-Glutamate <=> Ammonia + 2-Oxoglutarate. L-Glutamate + NADP+ + H2O <=> 2-Oxoglutarate + Ammonia + NADPH + H+ (R00248, EC 1.4.1.13, 1.4.1.4). Catalysed by glutamate dehydrogenase (NADP+): Sinme_5372, Sinme_6418, Sinme_6487; glutamate synthase (NADPH) large chain: Sinme_2866, Sinme_6733; glutamate synthase (NADPH) small chain: Sinme_2865.
* L-Glutamine + 2-Oxoglutarate => L-Glutamate. 2 L-Glutamate + NADP+ <=> L-Glutamine + 2-Oxoglutarate + NADPH + H+ (R00114, EC 1.4.1.13). Catalysed by glutamate synthase (NADPH) large chain: Sinme_2866, Sinme_6733; glutamate synthase (NADPH) small chain: Sinme_2865.
* L-Glutamate => L-Glutamine. ATP + L-Glutamate + Ammonia <=> ADP + Orthophosphate + L-Glutamine (R00253, EC 6.3.1.2). Catalysed by glutamine synthetase: Sinme_0399, Sinme_1542, Sinme_2193, Sinme_2556, Sinme_2630, Sinme_3421, Sinme_4297, Sinme_6715, Sinme_6734.
* L-Glutamine => Ammonia + L-Glutamate. L-Glutamine + H2O <=> L-Glutamate + Ammonia (R00256, EC 3.5.1.2, 6.3.5.5). Catalysed by glutaminase: Sinme_1691; carbamoyl-phosphate synthase large subunit: Sinme_1471, Sinme_4969; carbamoyl-phosphate synthase small subunit: Sinme_2366; phosphoribosylformylglycinamidine synthase subunit PurQ / glutaminase: Sinme_1678.
* L-Glutamine => Carbamoyl phosphate. 2 ATP + L-Glutamine + HCO3- + H2O <=> 2 ADP + Orthophosphate + L-Glutamate + Carbamoyl phosphate (R00575, EC 6.3.5.5). Catalysed by carbamoyl-phosphate synthase large subunit: Sinme_1471, Sinme_4969; carbamoyl-phosphate synthase small subunit: Sinme_2366.
* L-Glutamine => D-Glucosamine 6-phosphate. L-Glutamine + D-Fructose 6-phosphate <=> L-Glutamate + D-Glucosamine 6-phosphate (R00768, EC 2.6.1.16). Catalysed by glutamine---fructose-6-phosphate transaminase (isomerizing): Sinme_1560, Sinme_3529, Sinme_6315.
* L-Glutamine => 5-Phosphoribosylamine. 5-Phosphoribosylamine + Diphosphate + L-Glutamate <=> L-Glutamine + 5-Phospho-alpha-D-ribose 1-diphosphate + H2O (R01072, EC 2.4.2.14). Catalysed by amidophosphoribosyltransferase: Sinme_0920.
* (S)-1-Pyrroline-5-carboxylate <=> L-Glutamate. (S)-1-Pyrroline-5-carboxylate + NAD+ + 2 H2O <=> L-Glutamate + NADH + H+ (R00707, EC 1.2.1.88). Catalysed by RHH-type transcriptional regulator, proline utilization regulon repressor / proline dehydrogenase / delta 1-pyrroline-5-carboxylate dehydrogenase: Sinme_0104.
* (S)-1-Pyrroline-5-carboxylate <=> L-Glutamate. (S)-1-Pyrroline-5-carboxylate + NADP+ + 2 H2O <=> L-Glutamate + NADPH + H+ (R00708, EC 1.2.1.88). Catalysed by RHH-type transcriptional regulator, proline utilization regulon repressor / proline dehydrogenase / delta 1-pyrroline-5-carboxylate dehydrogenase: Sinme_0104.
* Pyruvate => L-Alanine. L-Alanine + NAD+ + H2O <=> Pyruvate + Ammonia + NADH + H+ (R00396, EC 1.4.1.1). Catalysed by alanine dehydrogenase: Sinme_1525.
* L-Alanine => Pyruvate. L-Alanine + Glyoxylate <=> Pyruvate + Glycine (R00369, EC 2.6.1.44). Catalysed by alanine-glyoxylate transaminase / serine-glyoxylate transaminase / serine-pyruvate transaminase: Sinme_6009.
* L-Aspartate <=> Oxaloacetate. L-Aspartate + 2-Oxoglutarate <=> Oxaloacetate + L-Glutamate (R00355, EC 2.6.1.1). Catalysed by aspartate aminotransferase: Sinme_2370, Sinme_3283, Sinme_5759, Sinme_6917.
* L-Aspartate => Oxaloacetate. L-Aspartate + H2O + Oxygen <=> Oxaloacetate + Ammonia + Hydrogen peroxide (R00357, EC 1.4.3.16). Catalysed by L-aspartate oxidase: Sinme_0889.
* L-Aspartate <=> D-Aspartate (R00491, EC 5.1.1.13). Catalysed by aspartate racemase: Sinme_2058.
* L-Aspartate <=> L-Asparagine. ATP + L-Aspartate + L-Glutamine + H2O <=> AMP + Diphosphate + L-Asparagine + L-Glutamate (R00578, EC 6.3.5.4). Catalysed by asparagine synthase (glutamine-hydrolysing): Sinme_3710, Sinme_4376, Sinme_6913.
* L-Aspartate => N6-(1,2-Dicarboxyethyl)-AMP. GTP + IMP + L-Aspartate <=> GDP + Orthophosphate + N6-(1,2-Dicarboxyethyl)-AMP (R01135, EC 6.3.4.4). Catalysed by adenylosuccinate synthase: Sinme_2783.
* N6-(1,2-Dicarboxyethyl)-AMP => Fumarate. N6-(1,2-Dicarboxyethyl)-AMP <=> Fumarate + AMP (R01083, EC 4.3.2.2). Catalysed by adenylosuccinate lyase: Sinme_1663.
* L-Aspartate => N-Carbamoyl-L-aspartate. Carbamoyl phosphate + L-Aspartate <=> Orthophosphate + N-Carbamoyl-L-aspartate (R01397, EC 2.1.3.2). Catalysed by aspartate carbamoyltransferase catalytic subunit: Sinme_1100.
* L-Aspartate => N-(L-Arginino)succinate. ATP + L-Citrulline + L-Aspartate <=> AMP + Diphosphate + N-(L-Arginino)succinate (R01954, EC 6.3.4.5). Catalysed by argininosuccinate synthase: Sinme_3206.
* N-(L-Arginino)succinate => Fumarate. N-(L-Arginino)succinate <=> Fumarate + L-Arginine (R01086, EC 4.3.2.1). Catalysed by argininosuccinate lyase: Sinme_2702, Sinme_5023.

[Other genes on the map]
* Sinme_2640: Acetylornithine transaminase [K29020; EC 5.1.1.15]

This pathway is Alanine, aspartate and glutamate metabolism - Sinorhizobium meliloti AK83.
KEGG pathway smk00250
Class: Metabolism > Amino acid metabolism
